Murein Biosynthesis in Capnocytophaga granulosa ATCC 51502
Subsystem of EMBL GEMs Capnocytophaga granulosa ATCC 51502, a genome-scale metabolic model of Capnocytophaga granulosa ATCC 51502. It holds 9 reactions and 4 genes.
The model file names no subsystems; reactions are grouped by the subsystem or pathway that their identifiers have in BiGG, VMH, KEGG or MetaCyc, so a group may be only a fragment of its pathway.

1. Murein D,D-carboxypeptidase (murein5p3p) (periplasm), EC 3.4.16.4
   H2O + Two linked disacharide pentapeptide and tripeptide murein units (uncrosslinked, middle of chain) => D-Alanine + Two linked disacharide tetrapeptide and tripeptide murein units (uncrosslinked, middle of chain)  (periplasm)

2. Murein polymerizing transglycosylase
   2 Undecaprenyl-diphospho-N-acetylmuramoyl-(N-acetylglucosamine)-L-ala-D-glu-meso-2,6-diaminopimeloyl-D-ala-D-ala [cytosol] => 2 H+ [cytosol] + 2 Undecaprenyl diphosphate [cytosol] + Two linked disacharide pentapeptide murein units (uncrosslinked, middle of chain) [periplasm]
   Genes: DY242_RS11020 or DY242_RS02485 or WP_016421174.1

3. Murein crosslinking transpeptidase 1A:(A2pm->D-ala) (periplasm)
   Two linked disacharide pentapeptide murein units (uncrosslinked, middle of chain) => D-Alanine + Two disacharide linked murein units, pentapeptide crosslinked tetrapeptide (A2pm->D-ala) (middle of chain)  (periplasm)
   Genes: mrdA

4. Murein D,D-carboxypeptidase (murein5px4p) (periplasm), EC 3.4.16.4
   H2O + Two disacharide linked murein units, pentapeptide crosslinked tetrapeptide (A2pm->D-ala) (middle of chain) => D-Alanine + Two disacharide linked murein units, tetrapeptide corsslinked tetrapeptide (A2pm->D-ala) (middle of chain)  (periplasm)

5. Murein crosslinking transpeptidase 1B:(A2pm->A2pm) (periplasm)
   Two linked disacharide pentapeptide murein units (uncrosslinked, middle of chain) => D-Alanyl-D-alanine + Two disacharide linked murein units, pentapeptide corsslinked tripeptide (A2pm->A2pm) (middle of chain)  (periplasm)
   Genes: mrdA

6. Murein L,D-carboxypeptidase (murein5px3p) (periplasm), EC 3.4.17.13
   H2O + Two disacharide linked murein units, pentapeptide corsslinked tripeptide (A2pm->A2pm) (middle of chain) => D-Alanyl-D-alanine + Two disacharide linked murein units, tripeptide crosslinked tripeptide (A2pm->A2pm) (middle of chain)  (periplasm)

7. Murein polymerizing transglycosylase 2 (three linked units)
   Undecaprenyl-diphospho-N-acetylmuramoyl-(N-acetylglucosamine)-L-ala-D-glu-meso-2,6-diaminopimeloyl-D-ala-D-ala [cytosol] + Two linked disacharide pentapeptide murein units (uncrosslinked, middle of chain) [periplasm] => H+ [cytosol] + Undecaprenyl diphosphate [cytosol] + Three linked disacharide pentapeptide murein units (uncrosslinked, middle of chain) [periplasm]
   Genes: WP_016421174.1

8. Murein crosslinking transpeptidase 1A:(A2pm->D-ala) (periplasm)
   Three linked disacharide pentapeptide murein units (uncrosslinked, middle of chain) => 2 D-Alanine + Three disacharide linked murein units (pentapeptide crosslinked tetrapeptide (A2pm->D-ala) tetrapeptide corsslinked tetrapeptide (A2pm->D-ala)) (middle of chain)  (periplasm)
   Genes: mrdA

9. Murein D,D-carboxypeptidase (murein5px4px4p) (periplasm), EC 3.4.16.4
   H2O + Three disacharide linked murein units (pentapeptide crosslinked tetrapeptide (A2pm->D-ala) tetrapeptide corsslinked tetrapeptide (A2pm->D-ala)) (middle of chain) => D-Alanine + Three disacharide linked murein units (tetrapeptide crosslinked tetrapeptide (A2pm->D-ala) & tetrapeptide corsslinked tetrapeptide (A2pm->D-ala)) (middle of chain)  (periplasm)